One subsystem of AGORA2 Treponema denticola ATCC 35404, a genome-scale metabolic model of Treponema denticola ATCC 35404, version 2.01: 7 reactions and 2 genes.

1. Dimethylallyltranstransferase, EC 2.5.1.1
   Dimethylallyl diphosphate + Isopentenyl diphosphate -> Geranyl diphosphate + Diphosphate  (cytosol)

2. Geranyltranstransferase, EC 2.5.1.10
   Geranyl diphosphate + Isopentenyl diphosphate -> Farnesyl diphosphate + Diphosphate  (cytosol)

3. Farnesyltranstransferase, EC 2.5.1.29
   Farnesyl diphosphate + Isopentenyl diphosphate -> 2-trans,6-trans,10-trans-geranylgeranyl diphosphate(3-) + Diphosphate  (cytosol)
   Genes: HMPREF9721_RS03150

4. Farnesyltranstransferase (Trans, Trans, Cis-Geranylgeranyl Diphosphate-Generating), EC 2.5.1.-
   Farnesyl diphosphate + Isopentenyl diphosphate -> Diphosphate + trans,trans,cis-Geranylgeranyl diphosphate  (cytosol)
   Genes: HMPREF9721_RS05115

5. (S)-2,3-epoxysqualene synthase, EC 5.4.99.7
   lanosterol -> (S)-2,3-epoxysqualene  (cytosol)

6. Squalene epoxidase, endoplasmic reticular (nad[c]), reversed, EC 1.14.13.132
   (S)-2,3-epoxysqualene + H2O + NAD+ -> H+ + NADH + O2 + squalene  (cytosol)

7. Farnesyl diphosphate synthase, EC 2.5.1.21
   NADP+ + 2 Diphosphate + squalene -> 2 Farnesyl diphosphate + H+ + NADPH  (cytosol)

Subsystem: Cholesterol metabolism